Psychrobacter_sp_S18_bc14_testmultiplegenomes (TheMEMOLab/SalmonMicrobialGenomeAtlas_SMGA): genome-scale metabolic model of an organism or community that the file does not name
File Psychrobacter_sp_S18_bc14_testmultiplegenomes.mat in the GitHub repository TheMEMOLab/SalmonMicrobialGenomeAtlas_SMGA.

The model has 1174 reactions, 1110 metabolites and 1036 genes. Metabolites by compartment: cytosol 1021, extracellular space 89.
The model file names no subsystems; reactions are grouped by the subsystem or pathway that their identifiers have in BiGG, VMH, KEGG or MetaCyc, so a group may be only a fragment of its pathway.

Subsystems (reactions, genes):
- Reactions with no subsystem: 301, 277
- Transport: 114, 166
- Exchange/demand reaction: 85, 0
- Purine metabolism: 60, 59
- Pyrimidine metabolism: 37, 32
- Fatty acid biosynthesis: 33, 19
- Glycine, serine and threonine metabolism: 22, 39
- Porphyrin and chlorophyll metabolism: 21, 19
- Arginine and proline metabolism: 21, 32
- Phenylalanine, tyrosine and tryptophan biosynthesis: 19, 25
- Alanine, aspartate and glutamate metabolism: 18, 44
- Lipopolysaccharide biosynthesis: 18, 14
- Glycolysis / Gluconeogenesis: 17, 30
- Nicotinate and nicotinamide metabolism: 15, 28
- Cysteine and methionine metabolism: 15, 20
- Ubiquinone and other terpenoid-quinone biosynthesis: 15, 14
- Histidine metabolism: 14, 26
- Fatty acid elongation: 14, 19
- Pantothenate and CoA biosynthesis: 12, 11
- Fatty Acid Degradation: 12, 31
- Folate biosynthesis: 12, 15
- Lysine biosynthesis: 12, 12
- Pyruvate metabolism: 11, 17
- Citrate cycle (TCA cycle): 11, 19
- Valine, leucine and isoleucine degradation: 11, 22
- Valine, leucine and isoleucine biosynthesis: 11, 13
- Amino sugar and nucleotide sugar metabolism: 10, 11
- Terpenoid backbone biosynthesis: 10, 8
- Riboflavin metabolism: 9, 8
- Vitamin B6 metabolism: 9, 13
- Propanoate metabolism: 9, 17
- Thiamine metabolism: 8, 7
- One carbon pool by folate: 8, 7
- biotin biosynthesis I: 8, 7
- Benzoate degradation: 7, 14
- Pentose phosphate pathway: 7, 6
- Peptidoglycan biosynthesis: 7, 7
- Exchange and demand reactions: 6, 0
- Glyoxylate and dicarboxylate metabolism: 6, 12
- Glutathione metabolism: 6, 11
- Phenylalanine metabolism: 6, 20
- Methane metabolism: 6, 5
- Nitrogen metabolism: 5, 12
- Lysine degradation: 5, 6
- Glycerophospholipid metabolism: 5, 6
- Biotin metabolism: 5, 6
- Streptomycin biosynthesis: 5, 4
- molybdenum cofactor biosynthesis: 5, 10
- superpathway of chorismate metabolism: 4, 4
- beta-Alanine metabolism: 4, 9
- D-Glutamine and D-glutamate metabolism: 3, 4
- Synthesis and degradation of ketone bodies: 3, 4
- Glycerolipid metabolism: 3, 9
- Taurine and hypotaurine metabolism: 2, 6
- Pentose and glucuronate interconversions: 2, 4
- D-Alanine metabolism: 2, 3
- Carbon fixation pathways in prokaryotes: 2, 4
- Sulfur metabolism: 2, 3
- Carbon fixation in photosynthetic organisms: 2, 3
- Inositol phosphate metabolism: 2, 2
- Butanoate metabolism: 2, 10
- Tyrosine metabolism: 2, 5
- Fructose and mannose metabolism: 2, 5
- catechol degradation to beta-ketoadipate: 2, 3
- adenosylcobalamin biosynthesis II (aerobic): 2, 3
- long-chain fatty acid activation: 2, 8
- Lipoic acid metabolism: 2, 1
- glycerol-3-phosphate to cytochrome bo oxidase electron transfer: 2, 1
- Lipid A-core biosynthesis (E. coli K-12): 2, 0
- aerobic respiration I (cytochrome c): 2, 15
- bis(guanylyl molybdenum cofactor) biosynthesis: 2, 1
- (aminomethyl)phosphonate degradation: 1, 1
- iron reduction and absorption: 1, 0
- pyruvate fermentation to acetate and lactate I: 1, 5
- pyruvate fermentation to ethanol II: 1, 1
- superoxide radicals degradation: 1, 2
- Galactose metabolism: 1, 3
- beta-alanine biosynthesis II: 1, 1
- superpathway of (Kdo)2-lipid A biosynthesis: 1, 1
- L-lysine biosynthesis I: 1, 2
- L-valine degradation I: 1, 1
- phenylmercury acetate degradation: 1, 3
- Aminobenzoate degradation: 1, 3
- Biosynthesis of siderophore group nonribosomal peptides: 1, 3
- Selenocompound metabolism: 1, 1
- aminopropanol phosphate biosynthesis II: 1, 2
- Cyanoamino acid metabolism: 1, 1
- Tryptophan metabolism: 1, 0
- rubber biosynthesis: 1, 1
- formaldehyde oxidation II (glutathione-dependent): 1, 1
- Geraniol degradation: 1, 1
- 9-decynoate biosynthesis: 1, 1
- ATP biosynthesis: 1, 11
- superpathway of histidine, purine, and pyrimidine biosynthesis: 1, 1
- sporopollenin precursors biosynthesis: 1, 1
- Biosynthesis of unsaturated fatty acids: 1, 1
- superpathway of methylglyoxal degradation: 1, 1
- superpathway of phospholipid biosynthesis I (bacteria): 1, 1
- thiamine diphosphate biosynthesis I (E. coli): 1, 1
- lipoate biosynthesis and incorporation III (Bacillus): 1, 1
- L-lysine degradation VII: 1, 0
- guanylyl molybdenum cofactor biosynthesis: 1, 1
- cytidylyl molybdenum cofactor biosynthesis: 1, 1
- thiazole biosynthesis II (aerobic bacteria): 1, 1
- biotin biosynthesis II: 1, 2
- pyoverdine I biosynthesis: 1, 1
- arsenic detoxification (yeast): 1, 1
- methylerythritol phosphate pathway I: 1, 1
- methanogenesis from H2 and CO2: 1, 1

Biomass reaction GramNegativeBiomass auto biomass: 40.1102 ATP + 35.5403 H2O + 0.00280616 Thiamine diphosphate + 0.00280616 Riboflavin + 0.00280616 Fe2+ + 0.00280616 Iron (Fe3+) + 0.00280616 Nicotinamide adenine dinucleotide + 0.00280616 Nicotinamide adenine dinucleotide phosphate + 0.219088 L-Glutamate + 0.219088 L-Glutamine + 0.00280616 Reduced glutathione + 0.00280616 Coenzyme A + 0.0908319 UTP + 0.00280616 FMN + 0.00280616 Flavin adenine dinucleotide oxidized + 0.00280616 Pyridoxal 5'-phosphate + 0.127801 L-Methionine + 0.00280616 S-Adenosyl-L-methionine + 0.179456 L-Serine + 0.427934 L-Alanine + 0.00280616 Protoheme + 0.135407 GTP + 0.200831 L-Aspartate + 0.00280616 UDP-N-acetyl-D-glucosamine + 0.285438 L-Lysine + 0.200831 L-Asparagine + 0.50987 Glycine + 0.0841036 CTP + 0.00280616 Sulfate + 0.00280616 Putrescine + 0.184355 L-Proline + 0.0472019 L-Tryptophan + 0.154519 L-Phenylalanine + 0.120677 L-Tyrosine + 0.0761465 L-Cysteine + 0.00280616 5,6,7,8-Tetrahydrofolate + 0.00280616 10-Formyltetrahydrofolate + 0.00280616 5-Methyltetrahydrofolate + 0.211073 L-Threonine + 0.00280616 Biotin + 0.246697 L-Arginine + 0.375389 L-Leucine + 0.0184252 DATP + 0.0792636 L-Histidine + 0.352233 L-Valine + 0.00280616 Adenosylcobalamin + 0.0136186 DGTP + 0.0184252 DTTP + 0.241799 L-Isoleucine + 0.0136186 DCTP + 0.00280616 Siroheme + 0.0250106 Undecaprenyl diphosphate + 0.00280616 Zinc + 0.00280616 Spermidine + 0.00280616 Potassium + 0.00280616 ACP + 0.00280616 Calcium + 0.00280616 Copper + 0.00280616 Magnesium + 0.00280616 Manganese + 0.00280616 Chloride + 0.00280616 Co2+ + 0.00280616 Menaquinone 8 + 0.00280616 Ubiquinone-8 + 0.00280616 2-Demethylmenaquinone 8 + 0.0250106 Core oligosaccharide lipid A + 0.0311453 Phosphatidylglycerol (dioctadecanoyl, n-C18:0) + 0.0311453 Phosphatidylethanolamine (dioctadecanoyl, n-C18:0) + 0.0250106 PGP + 0.0311453 Cardiolipin (tetraoctadecanoyl, n-C18:0) + proteinsynth + dnarep + rnatrans => 40 H+ + 40 ADP + 39.9972 Phosphate + Biomass: total + 0.484606 Diphosphate + 0.00280616 5,6-Dimethylbenzimidazole + 0.00280616 Cobinamide + 0.00280616 Apoprotein + 0.0250106 PGPm1